AGORA2 Staphylococcus aureus subsp aureus IS 3: Valine, leucine, and isoleucine metabolism
Organism: Staphylococcus aureus subsp aureus IS 3
33 reactions and 26 genes.

- 2-methylbutanoyl-CoA(4-) + dihydrolipoamide <-> S-(2-Methylbutanoyl)-dihydrolipoamide + CoA in the cytosol. (S)-2-methylbutanoyl-CoA:enzyme N6-(dihydrolipoyl)lysine S-(2-methylbutanoyl)transferase (EC 2.3.1.168), encoded by IS3_RS17255.
- dihydrolipoamide + Isovaleryl-CoA <-> S-(2-Methylbutanoyl)-dihydrolipoamide + CoA in the cytosol. 3-methylbutanoyl-CoA:enzyme N6-(dihydrolipoyl)lysine (EC 2.3.1.168), encoded by IS3_RS17255.
- 2-Methyl-1-hydroxybutyl-TPP + lipoamide <-> S-(2-Methylbutanoyl)-dihydrolipoamide + Thiamine diphosphate in the cytosol. LPAMMBT2 (EC 1.2.4.4), encoded by IS3_RS17265 and IS3_RS17260.
- 3-methyl-2-oxobutanoate + H+ + Thiamine diphosphate -> 2-Methyl-1-hydroxypropyl-TPP + CO2 in the cytosol. Branched-chain alpha-keto acid dehydrogenase, E1 component, beta subunit (EC 1.2.4.4), encoded by IS3_RS17265 and IS3_RS17260.
- 2-Methyl-1-hydroxypropyl-TPP + lipoamide <-> S-(2-Methylpropanoyl)-dihydrolipoamide + Thiamine diphosphate in the cytosol. LPAMMPT (EC 1.2.4.4), encoded by IS3_RS17260 and IS3_RS17265.
- dihydrolipoamide + isobutyryl-CoA(4-) <-> S-(2-Methylpropanoyl)-dihydrolipoamide + CoA in the cytosol. 2-methylpropanoyl-coa[c]:enzyme N6-(dihydrolipoyl)lysine (EC 2.3.1.168), encoded by IS3_RS17255.
- 3-methyl-2-oxopentanoate + H+ + Thiamine diphosphate -> 2-Methyl-1-hydroxybutyl-TPP + CO2 in the cytosol. 3 methyl 2 oxopentanoate decarboxylase (EC 1.2.4.4), encoded by IS3_RS17265 and IS3_RS17260.
- 4-methyl-2-oxopentanoate + H+ + Thiamine diphosphate -> 3-Methyl-1-hydroxybutyl-TPP + CO2 in the cytosol. 4-methyl-2-oxopentanoate decarboxylase (EC 1.2.4.4), encoded by IS3_RS17260 and IS3_RS17265.
- 3-Methyl-1-hydroxybutyl-TPP + lipoamide <-> S-(3-Methylbutanoyl)-dihydrolipoamide + Thiamine diphosphate in the cytosol. LPAMMBT (EC 1.2.4.4), encoded by IS3_RS17260 and IS3_RS17265.
- 2-Oxobutanoate + Hydroxy ethyl Thiamin diphosphate <-> (S)-2-Aceto-2-hydroxybutanoate + Thiamine diphosphate in the cytosol. (S)-2-Aceto-2-hydroxybutanoate pyruvate-lyase (carboxylating) (EC 2.2.1.6), encoded by 904775.3.1490_7.peg or 904775.3.1491_6.peg.
- (S)-2-Aceto-2-hydroxybutanoate <-> (R)-3-Hydroxy-3-methyl-2-oxopentanoate in the cytosol. (S)-2-Aceto-2-hydroxybutanoate isomerase (EC 1.1.1.86, 5.4.99.3), encoded by IS3_RS11710.
- (R)-2,3-Dihydroxy-3-methylpentanoate + NADP+ <-> (R)-3-Hydroxy-3-methyl-2-oxopentanoate + H+ + NADPH in the cytosol. (R)-2,3-Dihydroxy-3-methylpentanoate:NADP+ oxidoreductase (EC 1.1.1.86), encoded by IS3_RS11710.
- (S)-2-Aceto-2-hydroxybutanoate + H+ + NADPH <-> (R)-2,3-Dihydroxy-3-methylpentanoate + NADP+ in the cytosol. ketol-acid reductoisomerase (2-Acetolactate) (EC 1.1.1.86), encoded by 904775.3.1489.peg.
- (R)-2,3-Dihydroxy-3-methylpentanoate -> 3-methyl-2-oxopentanoate + H2O in the cytosol. Dihydroxy-acid dehydratase (2,3-dihydroxy-3-methylpentanoate) (EC 4.2.1.9), encoded by 904775.3.1492.peg.
- 2-Oxoglutarate + L-isoleucine <-> 3-methyl-2-oxopentanoate + L-glutamate in the cytosol. Isoleucine Transaminase (EC 2.6.1.42), encoded by 904775.3.1777_18.peg.
- 2-Oxoglutarate + L-leucine <-> 4-methyl-2-oxopentanoate + L-glutamate in the cytosol. Leucine Transaminase (EC 2.6.1.42, 2.6.1.6, 2.6.1.67), encoded by 904775.3.1777_18.peg.
- 2-Oxoglutarate + L-valine <-> 3-methyl-2-oxobutanoate + L-glutamate in the cytosol. Valine Transaminase (EC 2.6.1.42, 2.6.1.6), encoded by 904775.3.1777_18.peg.
- 3-Carboxy-3-hydroxy-4-methylpentanoate + CoA + H+ <-> 3-methyl-2-oxobutanoate + Acetyl-CoA + H2O in the cytosol. 3-methyl-2-oxobutanoate synthase (EC 2.3.3.13, 4.1.3.12), encoded by 904775.3.1488.peg.
- H+ + Pyruvate + Thiamine diphosphate -> CO2 + Hydroxy ethyl Thiamin diphosphate in the cytosol. pyruvatethiamin diphosphate acetaldehydetransferase (EC 2.2.1.6), encoded by IS3_RS15080 or (IS3_RS11715 and IS3_RS11720) or IS3_RS13615 or (IS3_RS13840 and IS3_RS13835).
- (S)-2-Acetolactate + Thiamine diphosphate <-> Hydroxy ethyl Thiamin diphosphate + Pyruvate in the cytosol. 2-Acetolactate pyruvate-lyase (carboxylating) (EC 2.2.1.6), encoded by 904775.3.1490_7.peg or 904775.3.1491_6.peg.
- S-Acetyldihydrolipoamide + Thiamine diphosphate -> Hydroxy ethyl Thiamin diphosphate + lipoamide in the cytosol. Lipoamide synthase (EC 1.2.4.1), encoded by IS3_RS13840 and IS3_RS13835.
- 2 2-methylbutanoyl-CoA(4-) + O2 -> 2 2-methylcrotonoyl-CoA(4-) + 2 H2O in the cytosol. (S)-2-methylbutanoyl-CoA:oxygen 2,3-oxidoreductase (EC 1.3.8.1), encoded by IS3_RS15375 or IS3_RS15020.
- (R)-2,3-Dihydroxy-3-methylbutanoate -> 3-methyl-2-oxobutanoate + H2O in the cytosol. dihydroxy-acid dehydratase (2,3-dihydroxy-3-methylbutanoate) (EC 4.2.1.9), encoded by 904775.3.1492.peg.
- 3-hydroxy-2-methylpropanoate + NAD+ -> 2-methyl-3-oxopropanoate + H+ + NADH in the cytosol. 3 hydroxyisobutyrate dehydrogenase (EC 1.1.1.31), encoded by IS3_RS07760 or IS3_RS11535.
- D-erythro-3-Methylmalate + NAD+ -> 2-Oxobutanoate + CO2 + NADH in the cytosol. (2R,3S)-3-methylmalate:NAD+ oxidoreductase, encoded by 904775.3.1487.peg.
- 3-Carboxy-2-hydroxy-4-methylpentanoate + NAD+ <-> 3-Carboxy-4-methyl-2-oxopentanoate + H+ + NADH in the cytosol. 3-isopropylmalate dehydrogenase (EC 1.1.1.85), encoded by 904775.3.1487.peg.
- 3-Carboxy-4-methyl-2-oxopentanoate + H+ -> 4-methyl-2-oxopentanoate + CO2 in the cytosol. 2-Oxo-4-methyl-3-carboxypentanoate decarboxylation (EC 1.1.1.85), no gene assigned.
- 3-Carboxy-2-hydroxy-4-methylpentanoate <-> 2-Isopropylmaleate + H2O in the cytosol. 3-isopropylmalate dehydratase (EC 4.2.1.33), encoded by 904775.3.1485_16.peg or 904775.3.1486_15.peg.
- 2-Isopropylmaleate + H2O <-> 3-Carboxy-3-hydroxy-4-methylpentanoate in the cytosol. 2-isopropylmalate hydratase (EC 4.2.1.33), encoded by 904775.3.1485_16.peg or 904775.3.1486_15.peg.
- (R)-2,3-Dihydroxy-3-methylbutanoate + NADP+ <-> (S)-2-Acetolactate + H+ + NADPH in the cytosol. ketol-acid reductoisomerase (2,3-dihydroxy-3-methylbutanoate) (EC 1.1.1.86), encoded by 904775.3.1489.peg.
- (S)-2-Acetolactate <-> 2-Oxo-3-hydroxyisovalerate in the cytosol. (S)-2-Acetolactate isomerase (EC 5.4.99.3, 1.1.1.86), encoded by 904775.3.1489.peg.
- (R)-2,3-Dihydroxy-3-methylbutanoate + NADP+ <-> 2-Oxo-3-hydroxyisovalerate + H+ + NADPH in the cytosol. ketol-acid reductoisomerase (2,3-dihydroxy-3-methylbutanoate) (EC 1.1.1.86), encoded by 904775.3.1489.peg.
- 2-methylacetoacetyl-CoA(4-) + CoA -> Acetyl-CoA + Propanoyl-CoA in the cytosol. 2-Methylacetyl-CoA thiolase (EC 2.3.1.16), encoded by IS3_RS10895 or IS3_RS11540 or IS3_RS12035.

Genes: IS3_RS11710, IS3_RS17255, IS3_RS17265, IS3_RS17260, 904775.3.1488.peg, 904775.3.1490_7.peg, 904775.3.1491_6.peg, IS3_RS15080, IS3_RS11715, IS3_RS11720, IS3_RS13615, IS3_RS13840, IS3_RS13835, IS3_RS15375, IS3_RS15020, 904775.3.1489.peg, 904775.3.1492.peg, IS3_RS07760, IS3_RS11535, 904775.3.1777_18.peg, 904775.3.1487.peg, 904775.3.1485_16.peg, 904775.3.1486_15.peg, IS3_RS10895, IS3_RS11540, IS3_RS12035